Glycolysis / Gluconeogenesis in Paenibacillus sp. (strain JDR-2)
Subsystem of Path2Models BMID000000142012, a genome-scale metabolic model of Paenibacillus sp. (strain JDR-2). It holds 43 reactions and 75 genes.
The model assigns no subsystems; reactions are grouped by the KEGG pathway of their KEGG reaction, so a group may be only a fragment of its pathway. Arrows are two-way because the pipeline did not curate directions.

reaction | equation | compartment | EC | gene rule | PMID
MNXR2184_i: D-fructose-1,6-bisphosphate D-glyceraldehyde-3-phosphate-lyase (glycerone-phosphate-forming) | D-fructofuranose 1,6-bisphosphate(4-) <-> D-glyceraldehyde 3-phosphate + glycerone phosphate | intracellular | 4.1.2.13 | Pjdr2_6054 or MetaCyc_GH5H_6177_MONOMER | -
MNXR2549_i: D-glyceraldehyde-3-phosphate:NAD+ oxidoreductase (phosphorylating) | H(+) + NADH(2-) + 3-phosphonato-D-glyceroyl phosphate(4-) <-> D-glyceraldehyde 3-phosphate + NAD(+) + phosphate | intracellular | 1.2.1.12, 1.2.1.13, 1.2.1.59 | Pjdr2_0177 or Pjdr2_3232 or MetaCyc_GH5H_199_MONOMER or MetaCyc_GH5H_1797_MONOMER or MetaCyc_GH5H_3322_MONOMER or MetaCyc_GH5H_5531_MONOMER | -
MNXR5115_i: D-glyceraldehyde-3-phosphate aldose-ketose-isomerase | glycerone phosphate <-> D-glyceraldehyde 3-phosphate | intracellular | 5.3.1.1 | Pjdr2_0179 or MetaCyc_GH5H_201_MONOMER | -
MNXR2550_i: D-glyceraldehyde-3-phosphate:NADP+ oxidoreductase (phosphorylating) | H(+) + 3-phosphonato-D-glyceroyl phosphate(4-) + NADPH <-> NADP(+) + D-glyceraldehyde 3-phosphate + phosphate | intracellular | 1.2.1.13, 1.2.1.59 | Pjdr2_0177 or Pjdr2_3232 or MetaCyc_GH5H_199_MONOMER | -
MNXR658_i: Acetaldehyde:NADP+ oxidoreductase | H2O + NADP(+) + acetaldehyde <-> 2 H(+) + acetate + NADPH | intracellular | 1.2.1.3, 1.2.1.4, 1.2.1.5 | Pjdr2_5424 or Pjdr2_5985 | -
MNXR657_i: Acetaldehyde:NAD+ oxidoreductase | H2O + acetaldehyde + NAD(+) <-> 2 H(+) + NADH(2-) + acetate | intracellular | 1.17.1.4, 1.2.1.18, 1.2.1.19, 1.2.1.21, 1.2.1.22, 1.2.1.24, 1.2.1.28, 1.2.1.3, 1.2.1.31, 1.2.1.32, 1.2.1.36, 1.2.1.39, 1.2.1.41, 1.2.1.46, 1.2.1.47, 1.2.1.48, 1.2.1.5, 1.2.1.69, 1.2.1.8, 1.5.1.12 | Pjdr2_5424 or Pjdr2_5985 or MetaCyc_GH5H_5662_MONOMER or MetaCyc_GH5H_6108_MONOMER | -
MNXR453_i: Acetate:CoA ligase (AMP-forming) | diphosphate(3-) + AMP + acetyl-CoA(4-) <-> CoA + acetate + ATP | intracellular | 6.2.1.1 | Pjdr2_3796 or Pjdr2_4673 or MetaCyc_GH5H_3885_MONOMER | -
MNXR9724_i: Acetate:CoA ligase (ADP-forming) | CoA + acetate + ATP <-> acetyl-CoA(4-) + ADP + phosphate | intracellular | 6.2.1.13 | Pjdr2_3796 or Pjdr2_4673 or MetaCyc_GH5H_3885_MONOMER | -
MNXR15075_i: acetyl-CoA:enzyme N6-(dihydrolipoyl)lysine S-acetyltransferase | dihydrolipoylprotein + acetyl-CoA(4-) <-> CoA + [Dihydrolipoyllysine-residue acetyltransferase] S-acetyldihydrolipoyllysine | intracellular | 2.3.1.12 | Pjdr2_2652 or Pjdr2_2320 or Pjdr2_2650 or Pjdr2_2651 or Pjdr2_2653 | -
MNXR59470_i: R03270 | H(+) + [Dihydrolipoyllysine-residue acetyltransferase] S-acetyldihydrolipoyllysine + Thiamine diphosphate <-> 2-Hydroxyethyl-ThPP + Enzyme N6-(lipoyl)lysine | intracellular | 1.2.4.1 | Pjdr2_2650 or Pjdr2_2651 or Pjdr2_2320 or Pjdr2_2652 or Pjdr2_2653 | -
MNXR59103_i: pyruvate:thiamin diphosphate acetaldehydetransferase (decarboxylating) | H(+) + H(+) + pyruvate + Thiamine diphosphate <-> CO(2) + 2-Hydroxyethyl-ThPP | intracellular | 1.2.4.1, 2.2.1.6, 4.1.1.1 | Pjdr2_2650 or Pjdr2_2651 or Pjdr2_1302 or Pjdr2_1303 or Pjdr2_2735 or Pjdr2_2320 or Pjdr2_2652 or Pjdr2_2653 or MetaCyc_GH5H_2736_MONOMER | -
MNXR56605_i: pyruvate:ferredoxin 2-oxidoreductase (CoA-acetylating) | H(+) + CO(2) + reduced ferredoxin + acetyl-CoA(4-) <-> CoA + oxidized ferredoxin + pyruvate | intracellular | 1.2.7.-, 1.2.7.1 | Pjdr2_2320 or Pjdr2_2650 or Pjdr2_2651 or Pjdr2_2652 or Pjdr2_2653 or Pjdr2_5252 | -
MNXR3215_i: (S)-Lactate:NAD+ oxidoreductase | H(+) + NADH(2-) + pyruvate <-> (S)-lactate + NAD(+) | intracellular | 1.1.1.27 | Pjdr2_5353 or MetaCyc_GH5H_5456_MONOMER or MetaCyc_GH5H_4570_MONOMER | -
MNXR60456_i: enzyme N6-(dihydrolipoyl)lysine:NAD+ oxidoreductase | H(+) + NADH(2-) + Enzyme N6-(lipoyl)lysine <-> dihydrolipoylprotein + NAD(+) | intracellular | 1.8.1.4 | Pjdr2_2320 or Pjdr2_2653 or Pjdr2_3372 or Pjdr2_3373 or Pjdr2_4724 or Pjdr2_4725 or Pjdr2_2321 or Pjdr2_2322 or Pjdr2_2650 or Pjdr2_2651 or Pjdr2_2652 | -
MNXR648_i: ethanol:NAD+ oxidoreductase | H(+) + NADH(2-) + acetaldehyde <-> ethanol + NAD(+) | intracellular | 1.1.1.1, 1.1.1.6, 1.1.1.71, 1.1.1.78 | - | -
MNXR4545_i: ATP:pyruvate 2-O-phosphotransferase | pyruvate + ATP <-> H(+) + ADP + phosphoenolpyruvate | intracellular | 2.7.1.40 | Pjdr2_1068 or Pjdr2_4477 or Pjdr2_1217 or Pjdr2_2412 or Pjdr2_5246 or Pjdr2_3179 or MetaCyc_GH5H_4576_MONOMER or MetaCyc_GH5H_1127_MONOMER | -
MNXR1898_i: 2-phospho-D-glycerate hydro-lyase (phosphoenolpyruvate-forming) | H2O + phosphoenolpyruvate <-> 2-phospho-D-glycerate | intracellular | 4.2.1.11 | Pjdr2_0181 or MetaCyc_GH5H_203_MONOMER | -
MNXR4195_i: 2-Phospho-D-glycerate 2,3-phosphomutase | 3-phospho-D-glycerate <-> 2-phospho-D-glycerate | intracellular | 5.4.2.1, 5.4.2.4 | Pjdr2_0180 or Pjdr2_0911 or Pjdr2_1877 or Pjdr2_2427 or Pjdr2_2862 or Pjdr2_4563 or MetaCyc_GH5H_202_MONOMER or MetaCyc_GH5H_952_MONOMER or MetaCyc_GH5H_2513_MONOMER or MetaCyc_GH5H_2952_MONOMER or MetaCyc_GH5H_4661_MONOMER | -
MNXR4383_i: ATP:oxaloacetate carboxy-lyase (transphosphorylating;phosphoenolpyruvate-forming) | CO(2) + ADP + phosphoenolpyruvate <-> ATP + oxaloacetate | intracellular | 4.1.1.49 | Pjdr2_5636 | -
MNXR55831_i: GTP:oxaloacetate carboxy-lyase (adding GTP;phosphoenolpyruvate-forming) | H(+) + oxaloacetate + GTP <-> CO(2) + GDP(2-) + phosphoenolpyruvate | intracellular | 4.1.1.32 | Pjdr2_5636 | -
MNXR57656_i: ITP:oxaloacetate carboxy-lyase (adding ITP; phosphoenolpyruvate-forming) | H(+) + CO(2) + phosphoenolpyruvate + IDP <-> ITP(3-) + oxaloacetate | intracellular | 4.1.1.32, 4.1.1.49 | Pjdr2_5636 | -
MNXR39694_i: ATP:D-fructose-6-phosphate 1-phosphotransferase | H(+) + D-fructofuranose 1,6-bisphosphate(4-) + ADP <-> ATP + beta-D-fructofuranose 6-phosphate(2-) | intracellular | 2.7.1.11 | Pjdr2_2123 or Pjdr2_1216 or Pjdr2_3282 or MetaCyc_GH5H_2207_MONOMER | -
MNXR39683_i: D-Fructose-1,6-bisphosphate 1-phosphohydrolase | H2O + D-fructofuranose 1,6-bisphosphate(4-) <-> beta-D-fructofuranose 6-phosphate(2-) + phosphate | intracellular | 3.1.3.11 | Pjdr2_1216 or Pjdr2_3282 or Pjdr2_2123 or MetaCyc_GH5H_3372_MONOMER or MetaCyc_GH5H_1296_MONOMER | -
MNXR35757_i: alpha-D-Glucose 6-phosphate ketol-isomerase | beta-D-fructofuranose 6-phosphate(2-) <-> alpha-D-glucose 6-phosphate(2-) | intracellular | 5.3.1.9 | Pjdr2_1257 or MetaCyc_GH5H_1337_MONOMER | -
MNXR15133_i: Protein-N(pai)-phosphohistidine:sugar N(pai)-phosphotransferase | 2 H(+) + alpha-D-glucose 6-phosphate(2-) + Protein histidine <-> D-glucopyranose + Protein N(pi)-phospho-L-histidine | intracellular | 2.7.1.69 | Pjdr2_2010 | -
MNXR15929_i: Protein-N(pai)-phosphohistidine:sugar N(pai)-phosphotransferase | 2 H(+) + arbutin 6-phosphate + Protein histidine <-> hydroquinone O-beta-D-glucopyranoside + Protein N(pi)-phospho-L-histidine | intracellular | 2.7.1.69 | Pjdr2_2010 | -
MNXR59641_i: Protein-N(pai)-phosphohistidine:sugar N(pai)-phosphotransferase | 2 H(+) + salicin-6-phosphate + Protein histidine <-> salicin + Protein N(pi)-phospho-L-histidine | intracellular | 2.7.1.69 | Pjdr2_2010 | -
MNXR34277_i: alpha-D-Glucose 1-phosphate 1,6-phosphomutase | alpha-D-glucose 6-phosphate(2-) <-> alpha-D-glucose 1-phosphate(2-) | intracellular | 5.4.2.10, 5.4.2.2, 5.4.2.5, 5.4.2.6, 5.4.2.8 | Pjdr2_5787 or MetaCyc_GH5H_5271_MONOMER | -
MNXR6501_i: alpha-D-Glucose 6-phosphate ketol-isomerase | alpha-D-glucose 6-phosphate(2-) <-> beta-D-glucose 6-phosphate(2-) | intracellular | 5.1.3.15, 5.3.1.9 | Pjdr2_1257 | -
MNXR31472_i: D-glucose-6-phosphate aldose-ketose-isomerase | beta-D-fructofuranose 6-phosphate(2-) <-> beta-D-glucose 6-phosphate(2-) | intracellular | 5.3.1.9 | Pjdr2_1257 or MetaCyc_GH5H_1337_MONOMER | -
MNXR5673_i: ATP:beta-D-glucose 6-phosphotransferase | H(+) + beta-D-glucose 6-phosphate(2-) + ADP <-> beta-D-glucose + ATP | intracellular | 2.7.1.1, 2.7.1.2 | Pjdr2_0170 or MetaCyc_GH5H_191_MONOMER | -
MNXR14975_i: Polyphosphate:D-glucose 6-phosphotransferase | beta-D-glucose + an oligophosphate <-> an oligophosphate + beta-D-glucose 6-phosphate(2-) | intracellular | 2.7.1.63 | Pjdr2_0170 | -
MNXR14977_i: Polyphosphate:D-glucose 6-phosphotransferase | an oligophosphate + alpha-D-glucose <-> an oligophosphate + alpha-D-glucose 6-phosphate(2-) | intracellular | 2.7.1.63 | Pjdr2_0170 | -
MNXR14890_i: ATP:alpha-D-glucose 6-phosphotransferase | H(+) + alpha-D-glucose 6-phosphate(2-) + ADP <-> ATP + alpha-D-glucose | intracellular | 2.7.1.1, 2.7.1.2 | Pjdr2_0170 | -
MNXR14892_i: alpha-D-Glucose 6-phosphate phosphohydrolase | H2O + alpha-D-glucose 6-phosphate(2-) <-> phosphate + alpha-D-glucose | intracellular | 3.1.3.9 | Pjdr2_0170 | -
MNXR18584_i: ADP:D-glucose 6-phosphotransferase | H(+) + AMP + alpha-D-glucose 6-phosphate(2-) <-> ADP + alpha-D-glucose | intracellular | 2.7.1.147 | Pjdr2_0170 | -
MNXR6549_i: D-glucose 1-epimerase | beta-D-glucose <-> alpha-D-glucose | intracellular | 5.1.3.3 | - | -
MNXR15930_i: Arbutin 6-phosphate glucohydrolase | H2O + arbutin 6-phosphate <-> hydroquinone + beta-D-glucose 6-phosphate(2-) | intracellular | 3.2.1.86 | Pjdr2_0850 | -
MNXR54928_i: Salicin 6-phosphate glucohydrolase | H2O + salicin-6-phosphate <-> salicyl alcohol + beta-D-glucose 6-phosphate(2-) | intracellular | 3.2.1.86 | Pjdr2_0850 | -
MNXR18585_i: ADP:D-glucose 6-phosphotransferase | H(+) + AMP + beta-D-glucose 6-phosphate(2-) <-> beta-D-glucose + ADP | intracellular | 2.7.1.147 | Pjdr2_0170 | -
MNXR39702_i: ADP:D-fructose-6-phosphate 1-phosphotransferase | H(+) + AMP + D-fructofuranose 1,6-bisphosphate(4-) <-> ADP + beta-D-fructofuranose 6-phosphate(2-) | intracellular | 2.7.1.146 | Pjdr2_1216 or Pjdr2_2123 or Pjdr2_3282 | -
MNXR1775_i: 3-phospho-D-glycerate 1,2-phosphomutase | H(+) + 2,3-bisphosphonato-D-glycerate(5-) <-> 3-phosphonato-D-glyceroyl phosphate(4-) | intracellular | 5.4.2.1, 5.4.2.4 | MetaCyc_GH5H_202_MONOMER or MetaCyc_GH5H_1961_MONOMER | -
MNXR4189_i: ATP:3-phospho-D-glycerate 1-phosphotransferase | 3-phosphonato-D-glyceroyl phosphate(4-) + ADP <-> 3-phospho-D-glycerate + ATP | intracellular | 2.7.2.3 | Pjdr2_0178 or MetaCyc_GH5H_200_MONOMER | -

Genes: Pjdr2_6054, MetaCyc_GH5H_6177_MONOMER, Pjdr2_5424, Pjdr2_5985, MetaCyc_GH5H_5662_MONOMER, MetaCyc_GH5H_6108_MONOMER, Pjdr2_2650, Pjdr2_2651, Pjdr2_1302, Pjdr2_1303, Pjdr2_2735, Pjdr2_2320, Pjdr2_2652, Pjdr2_2653, MetaCyc_GH5H_2736_MONOMER, Pjdr2_5353, MetaCyc_GH5H_5456_MONOMER, MetaCyc_GH5H_4570_MONOMER, Pjdr2_1068, Pjdr2_4477, Pjdr2_1217, Pjdr2_2412, Pjdr2_5246, Pjdr2_3179, MetaCyc_GH5H_4576_MONOMER, MetaCyc_GH5H_1127_MONOMER, Pjdr2_0181, MetaCyc_GH5H_203_MONOMER, Pjdr2_0180, Pjdr2_0911, Pjdr2_1877, Pjdr2_2427, Pjdr2_2862, Pjdr2_4563, MetaCyc_GH5H_202_MONOMER, MetaCyc_GH5H_952_MONOMER, MetaCyc_GH5H_2513_MONOMER, MetaCyc_GH5H_2952_MONOMER, MetaCyc_GH5H_4661_MONOMER, Pjdr2_0177, Pjdr2_3232, MetaCyc_GH5H_199_MONOMER, MetaCyc_GH5H_1797_MONOMER, MetaCyc_GH5H_3322_MONOMER, MetaCyc_GH5H_5531_MONOMER, Pjdr2_0179, MetaCyc_GH5H_201_MONOMER, Pjdr2_2123, Pjdr2_1216, Pjdr2_3282, MetaCyc_GH5H_2207_MONOMER, MetaCyc_GH5H_3372_MONOMER, MetaCyc_GH5H_1296_MONOMER, Pjdr2_2010, Pjdr2_1257, MetaCyc_GH5H_1337_MONOMER, Pjdr2_5787, MetaCyc_GH5H_5271_MONOMER, Pjdr2_0170, MetaCyc_GH5H_191_MONOMER, Pjdr2_3372, Pjdr2_3373, Pjdr2_4724, Pjdr2_4725, Pjdr2_2321, Pjdr2_2322, Pjdr2_0178, MetaCyc_GH5H_200_MONOMER, Pjdr2_0850, Pjdr2_3796, Pjdr2_4673, MetaCyc_GH5H_3885_MONOMER, Pjdr2_5252, Pjdr2_5636, MetaCyc_GH5H_1961_MONOMER